One subsystem of KBase model GCF_000016645.1, a genome-scale metabolic model of Flavobacterium johnsoniae UW101: 5 reactions and 6 genes.
The model file names no subsystems; reactions are grouped by the subsystem or pathway that their identifiers have in BiGG, VMH, KEGG or MetaCyc, so a group may be only a fragment of its pathway.

1. (S)-3-Hydroxybutanoyl-CoA:NAD+ oxidoreductase, EC 1.1.1.211, 1.1.1.35
   NAD + (S)-3-Hydroxybutyryl-CoA <-> NADH + H+ + Acetoacetyl-CoA  (cytosol)
   Genes: FJOH_RS24545
   KEGG R01975

2. Acetyl-CoA:acetyl-CoA C-acetyltransferase, EC 2.3.1.9
   2 Acetyl-CoA <-> CoA + Acetoacetyl-CoA  (cytosol)
   Genes: (FJOH_RS17210 and FJOH_RS24555) or (FJOH_RS17210 and FJOH_RS24555 and FJOH_RS23830)
   KEGG R00238

3. acyl-CoA dehydrogenase (octanoyl-CoA)
   NADH + H+ + (2E)-Octenoyl-CoA -> NAD + Octanoyl-CoA  (cytosol)
   Genes: FJOH_RS10035

4. acyl-CoA dehydrogenase (tetradecanoyl-CoA)
   NADH + H+ + (2E)-Tetradecenoyl-CoA -> NAD + Myristoyl-CoA  (cytosol)
   Genes: FJOH_RS10035

5. (S)-3-Hydroxybutanoyl-CoA hydro-lyase, EC 4.2.1.-, 4.2.1.17, 4.2.1.55
   (S)-3-Hydroxybutyryl-CoA <-> H2O + Crotonyl-CoA  (cytosol)
   Genes: FJOH_RS04890
   KEGG R03026

Subsystem: Fatty Acid Degradation